Peroxisome - Mannheimia haemolytica 89010807N
KEGG pathway mhaq04146
Organism: Mannheimia haemolytica 89010807N (Prokaryotes > Bacteria > other Gammaproteobacteria > Mannheimia)
The steps and any description are KEGG's general ones. This genome's genes are matched to them by orthology.
Class: Cellular Processes > Transport and catabolism

[Genes]
  WC39_03685: long-chain fatty acid--CoA ligase [K01897; EC 6.2.1.3]
  WC39_09455: long-chain fatty acid--CoA ligase [K01897; EC 6.2.1.3]
  WC39_11315: NADH pyrophosphatase [K03426; EC 3.6.1.22]
  WC39_07010: isocitrate dehydrogenase [K00031; EC 1.1.1.42]
  WC39_01735: catalase [K03781; EC 1.11.1.6]
  WC39_03895: superoxide dismutase [K04564; EC 1.15.1.1]
